Phosphatidylcholine Biosynthesis PC(20:0/20:4(8Z,11Z,14Z,17Z)) (SMP0080718, PW081734)

Organism: Bos taurus
Category: Metabolite Pathway / Metabolic
Propagated by homology from SMP0014581

Summary:
Phosphatidylcholines (PC) are a class of phospholipids that incorporate a phosphocholine headgroup into a diacylglycerol backbone. They are the most abundant phospholipid in eukaryotic cell membranes and has both structural and signalling roles. In eukaryotes, there exist two phosphatidylcholine biosynthesis pathways: the Kennedy pathway and the methylation pathway. The Kennedy pathway begins with the direct phosphorylation of free choline into phosphocholine followed by conversion into CDP-choline and subsequently phosphatidylcholine. It is the major synthesis route in animals. The methylation pathway involves the 3 successive methylations of phosphatidylethanolamine to form phosphatidylcholine. The first reaction of the Kennedy pathway involves the cytosol-localized enzyme choline/ethanolamine kinase catalyzing the conversion of choline into phosphocholine. Second, choline-phosphate cytidylyltransferase, localized to the endoplasmic reticulum membrane, catalyzes the conversion of phosphocholine to CDP-choline. Last, choline/ethanolaminephosphotransferase catalyzes phosphatidylcholine biosynthesis from CDP-choline. It requires either magnesium or manganese ions as cofactors. A parallel Kennedy pathway forms phosphatidylethanolamine from ethanolamine - the only difference being a different enzyme, ethanolamine-phosphate cytidylyltransferase, catalyzing the second step. Phosphatidylethanolamine is also synthesized from phosphatidylserine in the mitochondrial membrane by phosphatidylserine decarboxylase. Phosphatidylethanolamine funnels into the methylation pathway in which phosphatidylethanolamine N-methyltransferase (PEMT) then catalyzes three sequential N-methylation steps to convert phosphatidylethanolamine to phosphatidylcholine. PEMT uses S-adenosyl-L-methionine as a methyl donor.

Proteins:
Phosphatidylethanolamine N-methyltransferase (PEMT, Q7YRH6); Phosphatidylserine decarboxylase proenzyme, mitochondrial (PISD, Q58DH2); Ethanolamine-phosphate cytidylyltransferase (PCYT2, Q5EA75); Choline kinase alpha (CHKA, F1MI39); Ethanolaminephosphotransferase 1 (SELENOI, Q17QM4)

Metabolites:
Adenosine diphosphate; Adenosine triphosphate; CDP-Choline; CDP-Ethanolamine; Carbon dioxide; Choline; Cytidine monophosphate; Cytidine triphosphate; DG(20:0/20:4(8Z,11Z,14Z,17Z)/0:0); Ethanolamine; Hydrogen Ion; O-Phosphoethanolamine; PC(20:0/20:4(8Z,11Z,14Z,17Z)); PE(20:0/20:4(8Z,11Z,14Z,17Z)); PE-NMe(20:0/20:4(8Z,11Z,14Z,17Z)); PE-NMe2(20:0/20:4(8Z,11Z,14Z,17Z)); PS(20:0/20:4(8Z,11Z,14Z,17Z)); Phosphorylcholine; Pyrophosphate; S-Adenosylhomocysteine; S-Adenosylmethionine

Reactions and transport:
1. PS(20:0/20:4(8Z,11Z,14Z,17Z)) => PE(20:0/20:4(8Z,11Z,14Z,17Z)) + Carbon dioxide; enzyme: Phosphatidylserine decarboxylase proenzyme, mitochondrial (PISD)
2. Transport: PE(20:0/20:4(8Z,11Z,14Z,17Z)) [Mitochondrial Inner Membrane] => PE(20:0/20:4(8Z,11Z,14Z,17Z)) [Mitochondrial membrane]
3. Transport: PE(20:0/20:4(8Z,11Z,14Z,17Z)) [Endoplasmic Reticulum Membrane] => PE(20:0/20:4(8Z,11Z,14Z,17Z)) [Mitochondrial membrane]
4. PE(20:0/20:4(8Z,11Z,14Z,17Z)) + S-Adenosylmethionine => S-Adenosylhomocysteine + PE-NMe(20:0/20:4(8Z,11Z,14Z,17Z)); enzyme: Phosphatidylethanolamine N-methyltransferase (PEMT)
5. PE-NMe(20:0/20:4(8Z,11Z,14Z,17Z)) + S-Adenosylmethionine => S-Adenosylhomocysteine + PE-NMe2(20:0/20:4(8Z,11Z,14Z,17Z)); enzyme: Phosphatidylethanolamine N-methyltransferase (PEMT); EC 2.1.1.71
6. PE-NMe2(20:0/20:4(8Z,11Z,14Z,17Z)) + S-Adenosylmethionine => S-Adenosylhomocysteine + PC(20:0/20:4(8Z,11Z,14Z,17Z)); enzyme: Phosphatidylethanolamine N-methyltransferase (PEMT); EC 2.1.1.71
7. Transport: PC(20:0/20:4(8Z,11Z,14Z,17Z)) [Endoplasmic Reticulum Membrane] => PC(20:0/20:4(8Z,11Z,14Z,17Z)) [Mitochondrial membrane]
8. Ethanolamine + Adenosine triphosphate => Adenosine diphosphate + Hydrogen Ion + O-Phosphoethanolamine; enzyme: Choline kinase alpha (CHKA); EC 2.7.1.82
9. Cytidine triphosphate + O-Phosphoethanolamine => CDP-Ethanolamine + Pyrophosphate; enzyme: Ethanolamine-phosphate cytidylyltransferase (PCYT2); EC 2.7.7.14
10. CDP-Ethanolamine + DG(20:0/20:4(8Z,11Z,14Z,17Z)/0:0) => Cytidine monophosphate + PE(20:0/20:4(8Z,11Z,14Z,17Z)); enzyme: Ethanolaminephosphotransferase 1 (SELENOI)
11. Choline + Adenosine triphosphate => Adenosine diphosphate + Phosphorylcholine; enzyme: Choline kinase alpha (CHKA)
12. Cytidine triphosphate + Phosphorylcholine => CDP-Choline + Pyrophosphate; enzyme: Ethanolamine-phosphate cytidylyltransferase (PCYT2); EC 2.7.7.15
13. CDP-Choline + DG(20:0/20:4(8Z,11Z,14Z,17Z)/0:0) => Cytidine monophosphate + Hydrogen Ion + PC(20:0/20:4(8Z,11Z,14Z,17Z)); enzyme: Ethanolaminephosphotransferase 1 (SELENOI)

References:
PMID 16305752, PMID 19393038, PMID 6859873